AGORA 1.03 Anaerostipes sp. 3_2_56FAA: Glycine, serine, alanine, and threonine metabolism
Organism: Anaerostipes sp. 3_2_56FAA
14 reactions and 25 genes.

reaction | equation | compartment | EC | gene rule | PMID
ASPKi: aspartate kinase, irreversible | L-aspartate(1-) + ATP → 4-Phospho-L-aspartate + ADP | cytosol | - | 665937.3.peg.1134 or 665937.3.peg.1737 | -
ASAD: aspartate-semialdehyde dehydrogenase | L-Aspartate 4-semialdehyde + NADP+ + phosphate ⇌ 4-Phospho-L-aspartate + H+ + NADPH | cytosol | 1.2.1.11 | 665937.3.peg.1008 | -
HSDx: homoserine dehydrogenase (NADH) | L-homoserine + NAD+ ⇌ L-Aspartate 4-semialdehyde + H+ + NADH | cytosol | - | 665937.3.peg.1739 or 665937.3.peg.1943 or (665937.3.peg.1949 and 665937.3.peg.1950) or 665937.3.peg.220 | -
HSDy: homoserine dehydrogenase (NADPH) | L-homoserine + NADP+ ⇌ L-Aspartate 4-semialdehyde + H+ + NADPH | cytosol | 1.1.1.3 | 665937.3.peg.1739 or 665937.3.peg.1943 or (665937.3.peg.1949 and 665937.3.peg.1950) or 665937.3.peg.220 | -
HSK: homoserine kinase | ATP + L-homoserine → ADP + H+ + O-phosphonato-L-homoserine(2-) | cytosol | 2.7.1.39 | 665937.3.peg.1738 or 665937.3.peg.2125 | -
THRS: Threonine Synthase | H2O + O-phosphonato-L-homoserine(2-) → phosphate + L-threonine | cytosol | 4.2.3.1 | 665937.3.peg.67 | -
THRD: L-threonine dehydrogenase | NAD+ + L-threonine → L-2-amino-3-oxobutanoic acid + H+ + NADH | cytosol | 1.1.1.103 | 665937.3.peg.3493 | -
AOBUTDs: L-2-amino-3-oxobutanoate decarboxylation (spontaneous) | L-2-amino-3-oxobutanoic acid + H+ → ammonioacetone + CO2 | cytosol | 1.1.1.381 | - | -
APPLDH: aminopropanol dehydrogenase | ammonioacetone + H+ + NADH → 1-Aminopropan-2-ol + NAD+ | cytosol | - | - | -
THRD_L: L-Threonine Deaminase | L-threonine → 2-Oxobutanoate + Ammonium | cytosol | 4.3.1.19 | 665937.3.peg.2343 and 665937.3.peg.2586 and 665937.3.peg.2587 | -
PGCDr: 3-Phospho-D-glycerateNAD+ 2-oxidoreductase | 3-Phospho-D-glycerate + NAD+ ⇌ 3-phosphonatooxypyruvate(3-) + H+ + NADH | cytosol | - | 665937.3.peg.2050 or 665937.3.peg.2564 or 665937.3.peg.2957 or 665937.3.peg.32 or 665937.3.peg.3309 or 665937.3.peg.633 or 665937.3.peg.712 or 665937.3.peg.952 | -
PSERT: Phosphoserine Transaminase | 3-phosphonatooxypyruvate(3-) + L-glutamate(1-) → 2-Oxoglutarate + O-Phospho-L-serine | cytosol | 2.6.1.52 | 665937.3.peg.1007 | -
PSP_L: Phosphoserine Phosphatase (L-Serine) | H2O + O-Phospho-L-serine → phosphate + L-serine | cytosol | 3.1.3.3 | - | -
GHMT2r: Glycine Hydroxymethyltransferase, Reversible | L-serine + 5,6,7,8-Tetrahydrofolate ⇌ Glycine + H2O + 5,10-Methylenetetrahydrofolate | cytosol | 2.1.2.1 | 665937.3.peg.1135 | -

Genes: 665937.3.peg.1008, 665937.3.peg.1134, 665937.3.peg.1737, 665937.3.peg.1135, 665937.3.peg.1739, 665937.3.peg.1943, 665937.3.peg.1949, 665937.3.peg.1950, 665937.3.peg.220, 665937.3.peg.1738, 665937.3.peg.2125, 665937.3.peg.2050, 665937.3.peg.2564, 665937.3.peg.2957, 665937.3.peg.32, 665937.3.peg.3309, 665937.3.peg.633, 665937.3.peg.712, 665937.3.peg.952, 665937.3.peg.1007, 665937.3.peg.3493, 665937.3.peg.2343, 665937.3.peg.2586, 665937.3.peg.2587, 665937.3.peg.67